Carbohydrates and related molecules in Staphylococcus pettenkoferi FDAARGOS 288
Subsystem of EMBL GEMs Staphylococcus pettenkoferi FDAARGOS 288, a genome-scale metabolic model of Staphylococcus pettenkoferi FDAARGOS 288. It holds 4 reactions and 1 gene.
The model file names no subsystems; reactions are grouped by the subsystem or pathway that their identifiers have in BiGG, VMH, KEGG or MetaCyc, so a group may be only a fragment of its pathway.

reaction | equation | compartment | EC | gene rule | PMID
FORAMD | H2O + Formamide => Formate + Ammonium | cytosol | 3.5.1.49 | - | -
GLXCBL: Glyoxalate carboligase | 2 Glyoxylate + H+ => CO2 + 2 Hydroxy 3 oxopropanoate | cytosol | 4.1.1.47 | - | -
HOXPRx: 2 hydroxy 3 oxopropionate reductase  NAD | (R)-Glycerate + NAD+ <=> H+ + NADH + 2 Hydroxy 3 oxopropanoate | cytosol | 1.1.1, 1.1.1.60 | WP_088606297.1 | -
INSCR: Inositol catabolic reactions  lumped | ATP + 2-Inosose => ADP + Dihydroxyacetone phosphate + 2 H+ + Malonate semialdehyde | cytosol | - | - | -